Cardiolipin Biosynthesis CL(16:0/20:3(11Z,14Z,17Z)/18:4(6Z,9Z,12Z,15Z)/22:5(7Z,10Z,13Z,16Z,19Z)) (SMP0281612)

Organism: Mus musculus
Category: Metabolite Pathway / Metabolic

Description:
Cardiolipin (CL) is an important component of the inner mitochondrial membrane where it constitutes about 20% of the total lipid composition. It is essential for the optimal function of numerous enzymes that are involved in mitochondrial energy metabolism (Wikipedia). Cardiolipin biosynthesis occurs mainly in the mitochondria, but there also exists an alternative synthesis route for CDP-diacylglycerol that takes place in the endoplasmic reticulum. This second route may supplement this pathway. All membrane-localized enzymes are coloured dark green in the image. First, dihydroxyacetone phosphate (or glycerone phosphate) from glycolysis is used by the cytosolic enzyme glycerol-3-phosphate dehydrogenase [NAD(+)] to synthesize sn-glycerol 3-phosphate. Second, the mitochondrial outer membrane enzyme glycerol-3-phosphate acyltransferase esterifies an acyl-group to the sn-1 position of sn-glycerol 3-phosphate to form 1-acyl-sn-glycerol 3-phosphate (lysophosphatidic acid or LPA). Third, the enzyme 1-acyl-sn-glycerol-3-phosphate acyltransferase converts LPA into phosphatidic acid (PA or 1,2-diacyl-sn-glycerol 3-phosphate) by esterifying an acyl-group to the sn-2 position of the glycerol backbone. PA is then transferred to the inner mitochondrial membrane to continue cardiolipin synthesis. Fourth, magnesium-dependent phosphatidate cytidylyltransferase catalyzes the conversion of PA into CDP-diacylglycerol. Fifth, CDP-diacylglycerol--glycerol-3-phosphate 3-phosphatidyltransferase synthesizes phosphatidylglycerophosphate (PGP). Sixth, phosphatidylglycerophosphatase and protein-tyrosine phosphatase dephosphorylates PGP to form phosphatidylglycerol (PG). Last, cardiolipin synthase catalyzes the synthesis of cardiolipin by transferring a phosphatidyl group from a second CDP-diacylglycerol to PG. It requires a divalent metal cation cofactor.

Reactions among these elements:
1. Dihydroxyacetone phosphate + NADH => Glycerol 3-phosphate + NAD; catalysed by Glycerol-3-phosphate dehydrogenase [NAD(+)], cytoplasmic (Gpd1)

Proteins:
Glycerol-3-phosphate dehydrogenase [NAD(+)], cytoplasmic (Gpd1, P13707); Glycerol-3-phosphate dehydrogenase [NAD(+)], cytoplasmic (Gpd1, Q5DTS5); 1-Acyl-sn-glycerol-3-phosphate acyltransferase epsilon (Agpat5, Q9D1E8); 1-acyl-sn-glycerol-3-phosphate acyltransferase epsilon (Agpat5, Q8CGN6); Phosphatidate cytidylyltransferase 2 (Cds2, Q99L43); Phosphatidate cytidylyltransferase 2 (Cds2, Q6NSU1); CDP-diacylglycerol--glycerol-3-phosphate 3-phosphatidyltransferase, mitochondrial (Pgs1, Q8BHF7); CDP-diacylglycerol--glycerol-3-phosphate 3-phosphatidyltransferase, mitochondrial (Pgs1, Q8R4R7); Phosphatidylglycerophosphatase and protein-tyrosine phosphatase 1 (Ptpmt1, Q66GT5); Phosphatidylglycerophosphatase and protein-tyrosine phosphatase 1 (Ptpmt1, Q9D622); Glycerol-3-phosphate acyltransferase

Genes in the diagram:
Gpam

Metabolites:
Coenzyme A; Cytidine monophosphate; Cytidine triphosphate; Dihydroxyacetone phosphate; Eicosatrienoyl-CoA; Glycerol 3-phosphate; Hydrogen Ion; LysoPA(16:0/0:0); NAD; NADH; PG(16:0/16:0); Phosphate; Pyrophosphate; Water

References:
PMID 3027100, PMID 3755721, PMID 3015943, PMID 1721057, PMID 16682971, PMID 16141072